Sulfur metabolism in Escherichia coli P0305260 7
Subsystem of AGORA2 Escherichia coli P0305260 7, a genome-scale metabolic model of Escherichia coli P0305260 7, version 2.01. It holds 8 reactions and 10 genes.

1. Adenosine phosphosulfate reductase (Menaquinol), EC 1.8.4.8
   Menaquinol 8 + Phosphoadenosine phosphosulfate => 2 H+ + Menaquinone 8 + adenosine 3,5-bismonophosphate(4-) + Sulfite  (cytosol)
   Genes: 1116081.3.2910_12.peg

2. sulfite reductase (NADPH2), EC 1.8.1.2
   5 H+ + 3 NADPH + Sulfite => 3 H2O + Hydrogen sulfide + 3 NADP+  (cytosol)
   Genes: 1116081.3.2911_14.peg or 1116081.3.2912_15.peg

3. Thiosulfate Sulfurtransferase, EC 2.8.1.1
   hydrogen cyanide + thiosulfate(2-) <=> H+ + Sulfite + thiocyanate  (cytosol)
   Genes: ECP03052607_RS18475

4. Sulfate adenyltransferase, EC 2.7.7.4
   ATP + GTP + H2O + sulfate => 5-adenylyl sulfate(2-) + GDP + phosphate + Diphosphate  (cytosol)
   Genes: ECP03052607_RS14920 and ECP03052607_RS14925

5. Taurine dioxygenase, EC 1.14.11.17
   2-Oxoglutarate + O2 + Taurine => Aminoacetaldehyde + CO2 + H+ + Sulfite + Succinate  (cytosol)
   Genes: ECP03052607_RS02190

6. FMN-dependent monooxygenase taurine
   Reduced FMN + O2 + Taurine => Aminoacetaldehyde + FMN + H2O + H+ + Sulfite  (cytosol)
   Genes: ECP03052607_RS05155

7. AMP,sulfite:thioredoxin-disulfide oxidoreductase(adenosine-5-phosphosulfate-forming), EC 1.8.4.10
   H2O + Phosphoadenosine phosphosulfate + Reduced thioredoxin => AMP + 2 H+ + phosphate + Sulfite + Oxidized thioredoxin  (cytosol)
   Genes: ECP03052607_RS14975 and unknown gene

8. Thioredoxin reductase (EC 1.8.1.9)
   H+ + NADPH + Oxidized thioredoxin <=> NADP+ + Reduced thioredoxin  (cytosol)
   Genes: ECP03052607_RS04915